Fructose and mannose metabolism in Tropheryma whipplei TW08/27
Subsystem of Tropheryma_whipplei_TW08/27_SEED_model (emmamglass/reconstructor), a genome-scale metabolic model of Tropheryma whipplei TW08/27. It holds 3 reactions and 4 genes.
The model file names no subsystems; reactions are grouped by the subsystem or pathway that their identifiers have in BiGG, VMH, KEGG or MetaCyc, so a group may be only a fragment of its pathway.

1. ATP:D-fructose 1-phosphotransferase (rxn00627_c0), EC 2.7.1.3
   ATP + D-Fructose <-> ADP + H+ + D-fructose-1-phosphate  (cytosol_0)
   Genes: fig|218496.4.peg.196

2. D-Mannose 6-phosphate 1,6-phosphomutase (rxn01329_c0), EC 5.4.2.8
   D-mannose-6-phosphate <-> D-Mannose1-phosphate  (cytosol_0)
   Genes: fig|218496.4.peg.156 or fig|218496.4.peg.19

3. GTP:alpha-D-mannose-1-phosphate guanylyltransferase (rxn00641_c0), EC 2.7.7.13
   GTP + D-Mannose1-phosphate <-> PPi + GDP-mannose  (cytosol_0)
   Genes: fig|218496.4.peg.480 or fig|218496.4.peg.480

Genes: fig|218496.4.peg.480, fig|218496.4.peg.196, fig|218496.4.peg.156, fig|218496.4.peg.19